Reactions with no subsystem in Homo sapiens (part 31 of 103)
Subsystem of ecHuman-isozyme (HanhanXioyoge/ECOMAP), a genome-scale metabolic model of Homo sapiens. It holds 23914 reactions and 2328 genes.

7262. Metabolism (Formation/Degradation) of TrpGlyPhe (reversible)
   H2O + Tryptophanyl-Glycyl-Phenylalanine → tryptophan + Glycyl-Phenylalanine  (cytosol)

7263. L-tryptophan decarboxy-lyase, EC 4.1.1.28
   H+ + tryptophan → CO2 + tryptamine  (cytosol)
   Genes: DDC

7264. (reversible)
   mannose + tryptophan → 1-(1,2,3,4,5-pentahydroxypent-1-yl)-1,2,3,4-tetrahydro-beta-carboline-3-carboxylate + H2O  (cytosol)

7265. MAR06708
   1-(1,2,3,4,5-pentahydroxypent-1-yl)-1,2,3,4-tetrahydro-beta-carboline-3-carboxylate + H2O → mannose + tryptophan  (cytosol)

7266. ATP:D-mannose 6-phosphotransferase, EC 2.7.1.1
   ATP + mannose → ADP + H+ + mannose-6-phosphate  (cytosol)
   Genes: HKDC1

7267. ATP:D-mannose 6-phosphotransferase, EC 2.7.1.1
   ATP + mannose → ADP + H+ + mannose-6-phosphate  (cytosol)
   Genes: HK1

7268. ATP:D-mannose 6-phosphotransferase, EC 2.7.1.1
   ATP + mannose → ADP + H+ + mannose-6-phosphate  (cytosol)
   Genes: HK2

7269. ATP:D-mannose 6-phosphotransferase, EC 2.7.1.1
   ATP + mannose → ADP + H+ + mannose-6-phosphate  (cytosol)
   Genes: HK3

7270. ITP:D-mannose 6-phosphotransferase, EC 2.7.1.1
   ITP + mannose → H+ + IDP + mannose-6-phosphate  (cytosol)
   Genes: HKDC1

7271. ITP:D-mannose 6-phosphotransferase, EC 2.7.1.1
   ITP + mannose → H+ + IDP + mannose-6-phosphate  (cytosol)
   Genes: HK1

7272. ITP:D-mannose 6-phosphotransferase, EC 2.7.1.1
   ITP + mannose → H+ + IDP + mannose-6-phosphate  (cytosol)
   Genes: HK2

7273. ITP:D-mannose 6-phosphotransferase, EC 2.7.1.1
   ITP + mannose → H+ + IDP + mannose-6-phosphate  (cytosol)
   Genes: HK3

7274. (reversible)
   tryptophan → beta-carboline + 2 H2O  (cytosol)

7275. MAR06709
   beta-carboline + 2 H2O → tryptophan  (cytosol)

7276. Metabolism (Formation/Degradation) of HisTrpHis (reversible)
   2 histidine + tryptophan → 2 H2O + Histidyl-Tryptophanyl-Histidine  (cytosol)

7277. Metabolism (Formation/Degradation) of HisTrpHis
   2 H2O + Histidyl-Tryptophanyl-Histidine → 2 histidine + tryptophan  (cytosol)

7278. Metabolism (Formation/Degradation) of HisHisLys (reversible)
   2 histidine + lysine → 2 H2O + Histidyl-Histidyl-Lysine  (cytosol)

7279. Metabolism (Formation/Degradation) of HisHisLys
   2 H2O + Histidyl-Histidyl-Lysine → 2 histidine + lysine  (cytosol)

7280. Metabolism (Formation/Degradation) of HisLysIle (reversible)
   histidine + isoleucine + lysine → 2 H2O + Histidyl-Lysyl-Isoleucine  (cytosol)

7281. Metabolism (Formation/Degradation) of HisLysIle
   2 H2O + Histidyl-Lysyl-Isoleucine → histidine + isoleucine + lysine  (cytosol)

7282. Metabolism (Formation/Degradation) of HisLysThr (reversible)
   histidine + lysine + threonine → 2 H2O + Histidyl-Lysyl-Threonine  (cytosol)

7283. Metabolism (Formation/Degradation) of HisLysThr
   2 H2O + Histidyl-Lysyl-Threonine → histidine + lysine + threonine  (cytosol)

7284. Metabolism (Formation/Degradation) of HisLysVal (reversible)
   histidine + lysine + valine → 2 H2O + Histidyl-Lysyl-Valine  (cytosol)

7285. Metabolism (Formation/Degradation) of HisLysVal
   2 H2O + Histidyl-Lysyl-Valine → histidine + lysine + valine  (cytosol)

7286. Metabolism (Formation/Degradation) of HisProLys (reversible)
   histidine + lysine + proline → 2 H2O + Histidyl-Prolyl-Lysine  (cytosol)

7287. Metabolism (Formation/Degradation) of HisProLys
   2 H2O + Histidyl-Prolyl-Lysine → histidine + lysine + proline  (cytosol)

7288. Metabolism (Formation/Degradation) of MetHisLys (reversible)
   histidine + lysine + methionine → 2 H2O + Methionyl-Histidyl-Lysine  (cytosol)

7289. Metabolism (Formation/Degradation) of MetHisLys
   2 H2O + Methionyl-Histidyl-Lysine → histidine + lysine + methionine  (cytosol)

7290. Metabolism (Formation/Degradation) of PheLeuHis (reversible)
   histidine + leucine + phenylalanine → 2 H2O + Phenylalanyl-Leucyl-Histidine  (cytosol)

7291. Metabolism (Formation/Degradation) of PheLeuHis
   2 H2O + Phenylalanyl-Leucyl-Histidine → histidine + leucine + phenylalanine  (cytosol)

7292. Metabolism (Formation/Degradation) of ProHis (reversible)
   histidine + proline → H2O + Prolyl-Histidine  (cytosol)

7293. Metabolism (Formation/Degradation) of ProHis
   H2O + Prolyl-Histidine → histidine + proline  (cytosol)

7294. Metabolism (Formation/Degradation) of ProHisTyr (reversible)
   H+ + histidine + proline + tyrosine → 2 H2O + Prolyl-Histidyl-Tyrosine  (cytosol)

7295. Metabolism (Formation/Degradation) of ProHisTyr
   2 H2O + Prolyl-Histidyl-Tyrosine → H+ + histidine + proline + tyrosine  (cytosol)

7296. Metabolism (Formation/Degradation) of SerLysHis (reversible)
   histidine + lysine + serine → 2 H2O + Seryl-Lysyl-Histidine  (cytosol)

7297. Metabolism (Formation/Degradation) of SerLysHis
   2 H2O + Seryl-Lysyl-Histidine → histidine + lysine + serine  (cytosol)

7298. Metabolism (Formation/Degradation) of SerTrpHis (reversible)
   histidine + serine + tryptophan → 2 H2O + Seryl-Tryptophanyl-Histidine  (cytosol)

7299. Metabolism (Formation/Degradation) of SerTrpHis
   2 H2O + Seryl-Tryptophanyl-Histidine → histidine + serine + tryptophan  (cytosol)

7300. Metabolism (Formation/Degradation) of ThrHisHis (reversible)
   2 histidine + threonine → 2 H2O + Threonyl-Histidinyl-Histidine  (cytosol)

7301. Metabolism (Formation/Degradation) of ThrHisHis
   2 H2O + Threonyl-Histidinyl-Histidine → 2 histidine + threonine  (cytosol)

7302. Metabolism (Formation/Degradation) of TrpHisMet (reversible)
   histidine + methionine + tryptophan → 2 H2O + Tryptophanyl-Histidyl-Methionine  (cytosol)

7303. Metabolism (Formation/Degradation) of TrpHisMet
   2 H2O + Tryptophanyl-Histidyl-Methionine → histidine + methionine + tryptophan  (cytosol)

7304. Metabolism (Formation/Degradation) of MetMetIle (reversible)
   isoleucine + 2 methionine → 2 H2O + Methionyl-Methionyl-Isoleucine  (cytosol)

7305. Metabolism (Formation/Degradation) of MetMetIle
   2 H2O + Methionyl-Methionyl-Isoleucine → isoleucine + 2 methionine  (cytosol)

7306. L-Isoleucine:tRNA(Ile) ligase (AMP-forming), EC 6.1.1.5
   ATP + isoleucine + tRNA(ile) → AMP + L-isoleucyl-tRNA(ile) + PPi  (cytosol)
   Genes: IARS1

7307. MAR05164
   2094 ATP + 52 glycyl-tRNA(gly) + 2095 H2O + 61 L-alanyl-tRNA(ala) + 27 L-arginyl-tRNA(arg) + 34 L-asparaginyl-tRNA(asn) + 45 L-aspartyl-tRNA(asp) + 40 L-cysteinyl-tRNA(cys) + 17 L-glutaminyl-tRNA(gln) + 42 L-glutamyl-tRNA(glu) + 19 L-histidyl-tRNA(his) + 15 L-isoleucyl-tRNA(ile) + 65 L-leucyl-tRNA(leu) + 58 L-lysyl-tRNA(lys) + 10 L-methionyl-tRNA(met) + 28 L-phenylalanyl-tRNA(phe) + 32 L-prolyl-tRNA(pro) + 41 L-seryl-tRNA(ser) + 30 L-threonyl-tRNA(thr) + 8 L-tryptophanyl-tRNA(trp) + 26 L-tyrosyl-tRNA(tyr) + 48 L-valyl-tRNA(val) → MAM00186c + 2094 ADP + 2790 H+ + 2094 Pi + 61 tRNA(ala) + 27 tRNA(arg) + 34 tRNA(asn) + 45 tRNA(asp) + 40 tRNA(cys) + 17 tRNA(gln) + 42 tRNA(glu) + 52 tRNA(gly) + 19 tRNA(his) + 15 tRNA(ile) + 65 tRNA(leu) + 58 tRNA(lys) + 10 tRNA(met) + 28 tRNA(phe) + 32 tRNA(pro) + 41 tRNA(ser) + 30 tRNA(thr) + 8 tRNA(trp) + 26 tRNA(tyr) + 48 tRNA(val)  (cytosol)
   Genes: TFRC

7308. MAR05279
   MAM00186c + 697 ATP + 1394 H2O → 697 ADP + 61 alanine + 27 arginine + 34 asparagine + 45 aspartate + 40 cysteine + 42 glutamate + 17 glutamine + 52 glycine + 699 H+ + 19 histidine + 15 isoleucine + 65 leucine + 58 lysine + 10 methionine + 28 phenylalanine + 697 Pi + 32 proline + 41 serine + 30 threonine + 8 tryptophan + 26 tyrosine + 48 valine  (cytosol)

7309. Hydrolysis of Prolylglycine (reversible)
   glycine + proline → H2O + Glycylproline  (cytosol)
   Genes: PEPD

7310. Hydrolysis of Prolylglycine
   H2O + Glycylproline → glycine + proline  (cytosol)
   Genes: PEPD

7311. L-proline:tRNA(Pro) ligase (AMP-forming), EC 6.1.1.15
   ATP + proline + tRNA(pro) → AMP + L-prolyl-tRNA(pro) + PPi  (cytosol)
   Genes: EPRS1

7312. MAR05165
   951 ATP + 18 glycyl-tRNA(gly) + 952 H2O + 39 L-alanyl-tRNA(ala) + 34 L-arginyl-tRNA(arg) + L-asparaginyl-tRNA(asn) + 11 L-aspartyl-tRNA(asp) + 2 L-cysteinyl-tRNA(cys) + 32 L-glutaminyl-tRNA(gln) + 40 L-glutamyl-tRNA(glu) + 2 L-histidyl-tRNA(his) + 2 L-isoleucyl-tRNA(ile) + 41 L-leucyl-tRNA(leu) + 13 L-lysyl-tRNA(lys) + 8 L-methionyl-tRNA(met) + 4 L-phenylalanyl-tRNA(phe) + 8 L-prolyl-tRNA(pro) + 14 L-seryl-tRNA(ser) + 12 L-threonyl-tRNA(thr) + 8 L-tryptophanyl-tRNA(trp) + 4 L-tyrosyl-tRNA(tyr) + 24 L-valyl-tRNA(val) → 951 ADP + apoE + 1264 H+ + 951 Pi + 39 tRNA(ala) + 34 tRNA(arg) + tRNA(asn) + 11 tRNA(asp) + 2 tRNA(cys) + 32 tRNA(gln) + 40 tRNA(glu) + 18 tRNA(gly) + 2 tRNA(his) + 2 tRNA(ile) + 41 tRNA(leu) + 13 tRNA(lys) + 8 tRNA(met) + 4 tRNA(phe) + 8 tRNA(pro) + 14 tRNA(ser) + 12 tRNA(thr) + 8 tRNA(trp) + 4 tRNA(tyr) + 24 tRNA(val)  (cytosol)
   Genes: APOE

7313. MAR05281
   apoE + 316 ATP + 632 H2O → 316 ADP + 39 alanine + 34 arginine + asparagine + 11 aspartate + 2 cysteine + 40 glutamate + 32 glutamine + 18 glycine + 320 H+ + 2 histidine + 2 isoleucine + 41 leucine + 13 lysine + 8 methionine + 4 phenylalanine + 316 Pi + 8 proline + 14 serine + 12 threonine + 8 tryptophan + 4 tyrosine + 24 valine  (cytosol)

7314. Metabolism (Formation/Degradation) of IleProLys (reversible)
   isoleucine + lysine + proline → 2 H2O + Isolecyl-Prolyl-Lysine  (cytosol)

7315. Metabolism (Formation/Degradation) of IleProLys
   2 H2O + Isolecyl-Prolyl-Lysine → isoleucine + lysine + proline  (cytosol)

7316. Metabolism (Formation/Degradation) of IleTrpTyr (reversible)
   isoleucine + tryptophan + tyrosine → 2 H2O + Isolecyl-Tryptophanyl-Tyrosine  (cytosol)

7317. Metabolism (Formation/Degradation) of IleTrpTyr
   2 H2O + Isolecyl-Tryptophanyl-Tyrosine → isoleucine + tryptophan + tyrosine  (cytosol)

7318. Metabolism (Formation/Degradation) of LysPheIle (reversible)
   isoleucine + lysine + phenylalanine → 2 H2O + Lysyl-Phenylalanyl-Isoleucine  (cytosol)

7319. Metabolism (Formation/Degradation) of LysPheIle
   2 H2O + Lysyl-Phenylalanyl-Isoleucine → isoleucine + lysine + phenylalanine  (cytosol)

7320. Metabolism (Formation/Degradation) of LysTyrIle (reversible)
   isoleucine + lysine + tyrosine → 2 H2O + Lysyl-Tyrosyl-Isoleucine  (cytosol)

7321. Metabolism (Formation/Degradation) of LysTyrIle
   2 H2O + Lysyl-Tyrosyl-Isoleucine → isoleucine + lysine + tyrosine  (cytosol)

7322. Metabolism (Formation/Degradation) of TrpIleLys (reversible)
   isoleucine + lysine + tryptophan → 2 H2O + Tryptophanyl-Isoleucyl-Lysine  (cytosol)

7323. Metabolism (Formation/Degradation) of TrpIleLys
   2 H2O + Tryptophanyl-Isoleucyl-Lysine → isoleucine + lysine + tryptophan  (cytosol)

7324. Metabolism (Formation/Degradation) of TrpIleTrp (reversible)
   isoleucine + 2 tryptophan → 2 H2O + Tryptophanyl-Isoleucyl-Tryptophan  (cytosol)

7325. Metabolism (Formation/Degradation) of TrpIleTrp
   2 H2O + Tryptophanyl-Isoleucyl-Tryptophan → isoleucine + 2 tryptophan  (cytosol)

7326. Metabolism (Formation/Degradation) of TrpThrIle (reversible)
   isoleucine + threonine + tryptophan → 2 H2O + Tryptophanyl-Threonyl-Isoleucine  (cytosol)

7327. Metabolism (Formation/Degradation) of TrpThrIle
   2 H2O + Tryptophanyl-Threonyl-Isoleucine → isoleucine + threonine + tryptophan  (cytosol)

7328. L-threonine ammonia-lyase (2-oxobutanoate-forming), EC 4.3.1.19
   threonine → 2-oxobutyrate + H+ + NH3  (cytosol)
   Genes: SDS

7329. L-threonine ammonia-lyase (2-oxobutanoate-forming), EC 4.3.1.19
   threonine → 2-oxobutyrate + H+ + NH3  (cytosol)
   Genes: SDSL

7330. L-Threonine:tRNA(Thr) ligase (AMP-forming), EC 6.1.1.3
   ATP + threonine + tRNA(thr) → AMP + L-threonyl-tRNA(thr) + PPi  (cytosol)
   Genes: TARS1

7331. MAR05166, EC 3.4.24.19
   801 ATP + 11 glycyl-tRNA(gly) + 802 H2O + 23 L-alanyl-tRNA(ala) + 17 L-arginyl-tRNA(arg) + 5 L-asparaginyl-tRNA(asn) + 16 L-aspartyl-tRNA(asp) + 19 L-glutaminyl-tRNA(gln) + 30 L-glutamyl-tRNA(glu) + 6 L-histidyl-tRNA(his) + 41 L-leucyl-tRNA(leu) + 22 L-lysyl-tRNA(lys) + 4 L-methionyl-tRNA(met) + 8 L-phenylalanyl-tRNA(phe) + 10 L-prolyl-tRNA(pro) + 16 L-seryl-tRNA(ser) + 12 L-threonyl-tRNA(thr) + 5 L-tryptophanyl-tRNA(trp) + 7 L-tyrosyl-tRNA(tyr) + 15 L-valyl-tRNA(val) → 801 ADP + apoA1 + 1061 H+ + 801 Pi + 23 tRNA(ala) + 17 tRNA(arg) + 5 tRNA(asn) + 16 tRNA(asp) + 19 tRNA(gln) + 30 tRNA(glu) + 11 tRNA(gly) + 6 tRNA(his) + 41 tRNA(leu) + 22 tRNA(lys) + 4 tRNA(met) + 8 tRNA(phe) + 10 tRNA(pro) + 16 tRNA(ser) + 12 tRNA(thr) + 5 tRNA(trp) + 7 tRNA(tyr) + 15 tRNA(val)  (cytosol)
   Genes: BMP1

7332. MAR05283
   apoA1 + 266 ATP + 532 H2O → 266 ADP + 23 alanine + 17 arginine + 5 asparagine + 16 aspartate + 30 glutamate + 19 glutamine + 11 glycine + 273 H+ + 6 histidine + 41 leucine + 22 lysine + 4 methionine + 8 phenylalanine + 266 Pi + 10 proline + 16 serine + 12 threonine + 5 tryptophan + 7 tyrosine + 15 valine  (cytosol)

7333. L-Leucine:tRNA(Leu) ligase (AMP-forming), EC 6.1.1.4
   ATP + leucine + tRNA(leu) → AMP + L-leucyl-tRNA(leu) + PPi  (cytosol)
   Genes: LARS1

7334. MAR05167
   315 ATP + 5 glycyl-tRNA(gly) + 316 H2O + 8 L-alanyl-tRNA(ala) + 3 L-asparaginyl-tRNA(asn) + 7 L-aspartyl-tRNA(asp) + 5 L-cysteinyl-tRNA(cys) + 5 L-glutaminyl-tRNA(gln) + 10 L-glutamyl-tRNA(glu) + L-histidyl-tRNA(his) + 4 L-isoleucyl-tRNA(ile) + 6 L-leucyl-tRNA(leu) + 12 L-lysyl-tRNA(lys) + 3 L-methionyl-tRNA(met) + 9 L-phenylalanyl-tRNA(phe) + 3 L-prolyl-tRNA(pro) + 7 L-seryl-tRNA(ser) + 4 L-threonyl-tRNA(thr) + L-tryptophanyl-tRNA(trp) + L-tyrosyl-tRNA(tyr) + 11 L-valyl-tRNA(val) → 315 ADP + 415 H+ + 315 Pi + thioredoxin + 8 tRNA(ala) + 3 tRNA(asn) + 7 tRNA(asp) + 5 tRNA(cys) + 5 tRNA(gln) + 10 tRNA(glu) + 5 tRNA(gly) + tRNA(his) + 4 tRNA(ile) + 6 tRNA(leu) + 12 tRNA(lys) + 3 tRNA(met) + 9 tRNA(phe) + 3 tRNA(pro) + 7 tRNA(ser) + 4 tRNA(thr) + tRNA(trp) + tRNA(tyr) + 11 tRNA(val)  (cytosol)

7335. 2'-deoxyadenosine 5'-triphosphate:oxydized-thioredoxin 2'-oxidoreductase, EC 1.17.4.1
   ATP + thioredoxin → dATP + H2O + oxidized thioredoxin  (cytosol)
   Genes: FBXO48 and RRM2 and RRM1 and RRM2B

7336. NADPH:oxidized-thioredoxin oxidoreductase, EC 1.8.1.9
   H+ + NADPH + oxidized thioredoxin → NADP+ + thioredoxin  (cytosol)
   Genes: TXNRD1

7337. 2'-deoxyadenosine 5'-diphosphate:oxidized-thioredoxin 2'-oxidoreductase, EC 1.17.4.1
   ADP + thioredoxin → dADP + H2O + oxidized thioredoxin  (cytosol)
   Genes: FBXO48 and RRM2 and RRM1 and RRM2B

7338. peptide-L-methionine:thioredoxin-disulfide S-oxidoreductase [L-methionine (S)-S-oxide-forming], EC 1.8.4.11
   H2O + oxidized thioredoxin + peptide-L-methionine → peptide-L-methionine-(S)-S-oxide + thioredoxin  (cytosol)
   Genes: MSRA

7339. peptide-L-methionine:thioredoxin-disulfide S-oxidoreductase [L-methionine (S)-S-oxide-forming] (reversible), EC 1.8.4.11
   peptide-L-methionine-(S)-S-oxide + thioredoxin → H2O + oxidized thioredoxin + peptide-L-methionine  (cytosol)
   Genes: MSRA

7340. 2'-deoxyadenosine 5'-diphosphate:oxidized-thioredoxin 2'-oxidoreductase, EC 1.17.4.1
   ADP + thioredoxin → dADP + H2O + oxidized thioredoxin  (cytosol)
   Genes: FBXO48 and RRM2 and RRM1 and RRM2B

7341. 2'-deoxyguanosine 5'-triphosphate:oxydized-thioredoxin 2'-oxidoreductase, EC 1.17.4.1
   GTP + thioredoxin → dGTP + H2O + oxidized thioredoxin  (cytosol)
   Genes: FBXO48 and RRM2 and RRM1 and RRM2B

7342. 2'-deoxyguanosine 5'-triphosphate:oxydized-thioredoxin 2'-oxidoreductase, EC 1.17.4.1
   GTP + thioredoxin → dGTP + H2O + oxidized thioredoxin  (cytosol)
   Genes: FBXO48 and RRM2 and RRM1 and RRM2B

7343. 2'-deoxyguanosine 5'-diphosphate:oxidized-thioredoxin 2'-oxidoreductase, EC 1.17.4.1
   GDP + thioredoxin → dGDP + H2O + oxidized thioredoxin  (cytosol)
   Genes: FBXO48 and RRM2 and RRM1 and RRM2B

7344. 2'-deoxyguanosine 5'-diphosphate:oxidized-thioredoxin 2'-oxidoreductase, EC 1.17.4.1
   GDP + thioredoxin → dGDP + H2O + oxidized thioredoxin  (cytosol)
   Genes: FBXO48 and RRM2 and RRM1 and RRM2B

7345. 2'-deoxyuridine 5'-triphosphate:oxydized-thioredoxin 2'-oxidoreductase, EC 1.17.4.1
   thioredoxin + UTP → dUTP + H2O + oxidized thioredoxin  (cytosol)
   Genes: FBXO48 and RRM2 and RRM1 and RRM2B

7346. DUTP Diphosphatase
   dUTP + H2O → dUMP + H+ + PPi  (cytosol)

7347. 2'-deoxyuridine 5'-triphosphate:oxydized-thioredoxin 2'-oxidoreductase, EC 1.17.4.1
   thioredoxin + UTP → dUTP + H2O + oxidized thioredoxin  (cytosol)
   Genes: FBXO48 and RRM2 and RRM1 and RRM2B

7348. 2'-deoxyuridine 5'-diphosphate:oxidized-thioredoxin 2'-oxidoreductase, EC 1.17.4.1
   thioredoxin + UDP → dUDP + H2O + oxidized thioredoxin  (cytosol)
   Genes: FBXO48 and RRM2 and RRM1 and RRM2B

7349. 2'-deoxyuridine 5'-diphosphate:oxidized-thioredoxin 2'-oxidoreductase, EC 1.17.4.1
   thioredoxin + UDP → dUDP + H2O + oxidized thioredoxin  (cytosol)
   Genes: FBXO48 and RRM2 and RRM1 and RRM2B

7350. adenosine 3',5'-bisphosphate,sulfite:oxidized-thioredoxin oxidoreductase (3'-phosphoadenosine-5'-phosphosulfate -forming)
   PAPS + thioredoxin → 2 H+ + oxidized thioredoxin + PAP + sulfite  (cytosol)
   Genes: SULT1A3

7351. 3-mercaptopyruvate:sulfide sulfurtransferase, EC 2.8.1.2
   H+ + mercaptopyruvate + sulfite → H2S2O3 + pyruvate  (cytosol)
   Genes: TST

7352. 3-mercaptopyruvate:sulfide sulfurtransferase, EC 2.8.1.2
   mercaptopyruvate + sulfite → pyruvate + thiosulfate  (cytosol)
   Genes: MPST

7353. 3-mercaptopyruvate:sulfide sulfurtransferase, EC 2.8.1.2
   mercaptopyruvate + sulfite → pyruvate + thiosulfate  (cytosol)
   Genes: TST

7354. MAR09817
   104 ATP + 208 H2O + thioredoxin → 104 ADP + 8 alanine + 3 asparagine + 7 aspartate + 5 cysteine + 10 glutamate + 5 glutamine + 5 glycine + 109 H+ + histidine + 4 isoleucine + 6 leucine + 12 lysine + 3 methionine + 9 phenylalanine + 104 Pi + 3 proline + 7 serine + 4 threonine + tryptophan + tyrosine + 11 valine  (cytosol)

7355. L-Leucine:2-oxoglutarate aminotransferase, EC 2.6.1.42, 2.6.1.6
   AKG + leucine → 4-methyl-2-oxopentanoate + glutamate  (cytosol)
   Genes: BCAT1

7356. MAR06924_EXP_1, EC 1.13.11.-
   4-methyl-2-oxopentanoate + O2 → beta-hydroxy-beta-methylbutyrate + CO2  (cytosol)
   Genes: ALOXE3

7357. MAR06924_EXP_2, EC 1.13.11.-
   4-methyl-2-oxopentanoate + O2 → beta-hydroxy-beta-methylbutyrate + CO2  (cytosol)
   Genes: ALOX12B

7358. MAR06924_EXP_3, EC 1.13.11.-
   4-methyl-2-oxopentanoate + O2 → beta-hydroxy-beta-methylbutyrate + CO2  (cytosol)
   Genes: IDO2

7359. MAR06925_EXP_1, EC 1.1.1.-
   4-methyl-2-oxopentanoate + H+ + NADH → alpha-hydroxyisocaproic acid + NAD+  (cytosol)
   Genes: HSD17B14

7360. (reversible), EC 1.1.1.-
   alpha-hydroxyisocaproic acid + NAD+ → 4-methyl-2-oxopentanoate + H+ + NADH  (cytosol)
   Genes: HSD17B14

7361. MAR06925_EXP_10, EC 1.1.1.-
   4-methyl-2-oxopentanoate + H+ + NADH → alpha-hydroxyisocaproic acid + NAD+  (cytosol)
   Genes: RDH13

7362. (reversible), EC 1.1.1.-
   alpha-hydroxyisocaproic acid + NAD+ → 4-methyl-2-oxopentanoate + H+ + NADH  (cytosol)
   Genes: RDH13

7363. MAR06925_EXP_11, EC 1.1.1.-
   4-methyl-2-oxopentanoate + H+ + NADH → alpha-hydroxyisocaproic acid + NAD+  (cytosol)
   Genes: BDH2

7364. (reversible), EC 1.1.1.-
   alpha-hydroxyisocaproic acid + NAD+ → 4-methyl-2-oxopentanoate + H+ + NADH  (cytosol)
   Genes: BDH2

7365. MAR06925_EXP_12, EC 1.1.1.-
   4-methyl-2-oxopentanoate + H+ + NADH → alpha-hydroxyisocaproic acid + NAD+  (cytosol)
   Genes: HSD11B1L

7366. (reversible), EC 1.1.1.-
   alpha-hydroxyisocaproic acid + NAD+ → 4-methyl-2-oxopentanoate + H+ + NADH  (cytosol)
   Genes: HSD11B1L

7367. MAR06925_EXP_13, EC 1.1.1.-
   4-methyl-2-oxopentanoate + H+ + NADH → alpha-hydroxyisocaproic acid + NAD+  (cytosol)
   Genes: SDR9C7

7368. (reversible), EC 1.1.1.-
   alpha-hydroxyisocaproic acid + NAD+ → 4-methyl-2-oxopentanoate + H+ + NADH  (cytosol)
   Genes: SDR9C7

7369. MAR06925_EXP_14, EC 1.1.1.-
   4-methyl-2-oxopentanoate + H+ + NADH → alpha-hydroxyisocaproic acid + NAD+  (cytosol)
   Genes: SDR16C5

7370. (reversible), EC 1.1.1.-
   alpha-hydroxyisocaproic acid + NAD+ → 4-methyl-2-oxopentanoate + H+ + NADH  (cytosol)
   Genes: SDR16C5

7371. MAR06925_EXP_15, EC 1.1.1.-
   4-methyl-2-oxopentanoate + H+ + NADH → alpha-hydroxyisocaproic acid + NAD+  (cytosol)
   Genes: HSD11B2

7372. (reversible), EC 1.1.1.-
   alpha-hydroxyisocaproic acid + NAD+ → 4-methyl-2-oxopentanoate + H+ + NADH  (cytosol)
   Genes: HSD11B2

7373. MAR06925_EXP_16, EC 1.1.1.-
   4-methyl-2-oxopentanoate + H+ + NADH → alpha-hydroxyisocaproic acid + NAD+  (cytosol)
   Genes: SDR42E2

7374. (reversible), EC 1.1.1.-
   alpha-hydroxyisocaproic acid + NAD+ → 4-methyl-2-oxopentanoate + H+ + NADH  (cytosol)
   Genes: SDR42E2

7375. MAR06925_EXP_17, EC 1.1.1.-
   4-methyl-2-oxopentanoate + H+ + NADH → alpha-hydroxyisocaproic acid + NAD+  (cytosol)
   Genes: SDR42E1

7376. (reversible), EC 1.1.1.-
   alpha-hydroxyisocaproic acid + NAD+ → 4-methyl-2-oxopentanoate + H+ + NADH  (cytosol)
   Genes: SDR42E1

7377. MAR06925_EXP_18, EC 1.1.1.-
   4-methyl-2-oxopentanoate + H+ + NADH → alpha-hydroxyisocaproic acid + NAD+  (cytosol)
   Genes: WWOX

7378. (reversible), EC 1.1.1.-
   alpha-hydroxyisocaproic acid + NAD+ → 4-methyl-2-oxopentanoate + H+ + NADH  (cytosol)
   Genes: WWOX

7379. MAR06925_EXP_19, EC 1.1.1.-
   4-methyl-2-oxopentanoate + H+ + NADH → alpha-hydroxyisocaproic acid + NAD+  (cytosol)
   Genes: AKR1C1

7380. (reversible), EC 1.1.1.-
   alpha-hydroxyisocaproic acid + NAD+ → 4-methyl-2-oxopentanoate + H+ + NADH  (cytosol)
   Genes: AKR1C1

7381. MAR06925_EXP_2, EC 1.1.1.-
   4-methyl-2-oxopentanoate + H+ + NADH → alpha-hydroxyisocaproic acid + NAD+  (cytosol)
   Genes: HSD3B7

7382. (reversible), EC 1.1.1.-
   alpha-hydroxyisocaproic acid + NAD+ → 4-methyl-2-oxopentanoate + H+ + NADH  (cytosol)
   Genes: HSD3B7

7383. MAR06925_EXP_20, EC 1.1.1.-
   4-methyl-2-oxopentanoate + H+ + NADH → alpha-hydroxyisocaproic acid + NAD+  (cytosol)
   Genes: ADH5

7384. (reversible), EC 1.1.1.-
   alpha-hydroxyisocaproic acid + NAD+ → 4-methyl-2-oxopentanoate + H+ + NADH  (cytosol)
   Genes: ADH5

7385. MAR06925_EXP_21, EC 1.1.1.-
   4-methyl-2-oxopentanoate + H+ + NADH → alpha-hydroxyisocaproic acid + NAD+  (cytosol)
   Genes: AKR1B10

7386. (reversible), EC 1.1.1.-
   alpha-hydroxyisocaproic acid + NAD+ → 4-methyl-2-oxopentanoate + H+ + NADH  (cytosol)
   Genes: AKR1B10

7387. MAR06925_EXP_22, EC 1.1.1.-
   4-methyl-2-oxopentanoate + H+ + NADH → alpha-hydroxyisocaproic acid + NAD+  (cytosol)
   Genes: HSD17B11

7388. (reversible), EC 1.1.1.-
   alpha-hydroxyisocaproic acid + NAD+ → 4-methyl-2-oxopentanoate + H+ + NADH  (cytosol)
   Genes: HSD17B11

7389. MAR06925_EXP_23, EC 1.1.1.-
   4-methyl-2-oxopentanoate + H+ + NADH → alpha-hydroxyisocaproic acid + NAD+  (cytosol)
   Genes: AKR1C4

7390. (reversible), EC 1.1.1.-
   alpha-hydroxyisocaproic acid + NAD+ → 4-methyl-2-oxopentanoate + H+ + NADH  (cytosol)
   Genes: AKR1C4

7391. MAR06925_EXP_24, EC 1.1.1.-
   4-methyl-2-oxopentanoate + H+ + NADH → alpha-hydroxyisocaproic acid + NAD+  (cytosol)
   Genes: HSD17B8

7392. (reversible), EC 1.1.1.-
   alpha-hydroxyisocaproic acid + NAD+ → 4-methyl-2-oxopentanoate + H+ + NADH  (cytosol)
   Genes: HSD17B8

7393. MAR06925_EXP_25, EC 1.1.1.-
   4-methyl-2-oxopentanoate + H+ + NADH → alpha-hydroxyisocaproic acid + NAD+  (cytosol)
   Genes: AKR1B15

7394. (reversible), EC 1.1.1.-
   alpha-hydroxyisocaproic acid + NAD+ → 4-methyl-2-oxopentanoate + H+ + NADH  (cytosol)
   Genes: AKR1B15

7395. MAR06925_EXP_26, EC 1.1.1.-
   4-methyl-2-oxopentanoate + H+ + NADH → alpha-hydroxyisocaproic acid + NAD+  (cytosol)
   Genes: RDH14

7396. (reversible), EC 1.1.1.-
   alpha-hydroxyisocaproic acid + NAD+ → 4-methyl-2-oxopentanoate + H+ + NADH  (cytosol)
   Genes: RDH14

7397. MAR06925_EXP_3, EC 1.1.1.-
   4-methyl-2-oxopentanoate + H+ + NADH → alpha-hydroxyisocaproic acid + NAD+  (cytosol)
   Genes: DHRS2

7398. (reversible), EC 1.1.1.-
   alpha-hydroxyisocaproic acid + NAD+ → 4-methyl-2-oxopentanoate + H+ + NADH  (cytosol)
   Genes: DHRS2

7399. MAR06925_EXP_4, EC 1.1.1.-
   4-methyl-2-oxopentanoate + H+ + NADH → alpha-hydroxyisocaproic acid + NAD+  (cytosol)
   Genes: HTATIP2

7400. (reversible), EC 1.1.1.-
   alpha-hydroxyisocaproic acid + NAD+ → 4-methyl-2-oxopentanoate + H+ + NADH  (cytosol)
   Genes: HTATIP2

7401. MAR06925_EXP_5, EC 1.1.1.-
   4-methyl-2-oxopentanoate + H+ + NADH → alpha-hydroxyisocaproic acid + NAD+  (cytosol)
   Genes: RDH10

7402. (reversible), EC 1.1.1.-
   alpha-hydroxyisocaproic acid + NAD+ → 4-methyl-2-oxopentanoate + H+ + NADH  (cytosol)
   Genes: RDH10

7403. MAR06925_EXP_6, EC 1.1.1.-
   4-methyl-2-oxopentanoate + H+ + NADH → alpha-hydroxyisocaproic acid + NAD+  (cytosol)
   Genes: MDH1B

7404. (reversible), EC 1.1.1.-
   alpha-hydroxyisocaproic acid + NAD+ → 4-methyl-2-oxopentanoate + H+ + NADH  (cytosol)
   Genes: MDH1B

7405. MAR06925_EXP_7, EC 1.1.1.-
   4-methyl-2-oxopentanoate + H+ + NADH → alpha-hydroxyisocaproic acid + NAD+  (cytosol)
   Genes: RDH12

7406. (reversible), EC 1.1.1.-
   alpha-hydroxyisocaproic acid + NAD+ → 4-methyl-2-oxopentanoate + H+ + NADH  (cytosol)
   Genes: RDH12

7407. MAR06925_EXP_8, EC 1.1.1.-
   4-methyl-2-oxopentanoate + H+ + NADH → alpha-hydroxyisocaproic acid + NAD+  (cytosol)
   Genes: CBR4

7408. (reversible), EC 1.1.1.-
   alpha-hydroxyisocaproic acid + NAD+ → 4-methyl-2-oxopentanoate + H+ + NADH  (cytosol)
   Genes: CBR4

7409. MAR06925_EXP_9, EC 1.1.1.-
   4-methyl-2-oxopentanoate + H+ + NADH → alpha-hydroxyisocaproic acid + NAD+  (cytosol)
   Genes: CTBP1

7410. (reversible), EC 1.1.1.-
   alpha-hydroxyisocaproic acid + NAD+ → 4-methyl-2-oxopentanoate + H+ + NADH  (cytosol)
   Genes: CTBP1

7411. Hydrolysis of Leucylleucine (reversible)
   2 leucine → H2O + Leucylleucine  (cytosol)
   Genes: LAP3

7412. Hydrolysis of Leucylleucine
   H2O + Leucylleucine → 2 leucine  (cytosol)
   Genes: LAP3

7413. Metabolism (Formation/Degradation) of LeuLeuTrp (reversible)
   2 leucine + tryptophan → 2 H2O + Leucyl-Leucyl-Tryptophan  (cytosol)

7414. Metabolism (Formation/Degradation) of LeuLeuTrp
   2 H2O + Leucyl-Leucyl-Tryptophan → 2 leucine + tryptophan  (cytosol)

7415. Metabolism (Formation/Degradation) of LeuPro (reversible)
   leucine + proline → H2O + Leucyl-Proline  (cytosol)

7416. Metabolism (Formation/Degradation) of LeuPro
   H2O + Leucyl-Proline → leucine + proline  (cytosol)

7417. Metabolism (Formation/Degradation) of LeuSerTrp (reversible)
   leucine + serine + tryptophan → 2 H2O + Leucyl-Seryl-Tryptophan  (cytosol)

7418. Metabolism (Formation/Degradation) of LeuSerTrp
   2 H2O + Leucyl-Seryl-Tryptophan → leucine + serine + tryptophan  (cytosol)

7419. Metabolism (Formation/Degradation) of LeuTrp (reversible)
   leucine + tryptophan → H2O + Leucyl-Tryptophan  (cytosol)

7420. Metabolism (Formation/Degradation) of LeuTrp
   H2O + Leucyl-Tryptophan → leucine + tryptophan  (cytosol)

7421. Metabolism (Formation/Degradation) of LeuTyrTyr (reversible)
   leucine + 2 tyrosine → 2 H2O + Leucyl-Tyrosyl-Tyrosine  (cytosol)

7422. Metabolism (Formation/Degradation) of LeuTyrTyr
   2 H2O + Leucyl-Tyrosyl-Tyrosine → leucine + 2 tyrosine  (cytosol)

7423. Metabolism (Formation/Degradation) of LeuVal (reversible)
   leucine + valine → H2O + Leucyl-Valine  (cytosol)

7424. Metabolism (Formation/Degradation) of LeuVal
   H2O + Leucyl-Valine → leucine + valine  (cytosol)

7425. Metabolism (Formation/Degradation) of PheLeu (reversible)
   leucine + phenylalanine → H2O + Phenylalanyl-Leucine  (cytosol)

7426. Metabolism (Formation/Degradation) of PheLeu
   H2O + Phenylalanyl-Leucine → leucine + phenylalanine  (cytosol)

7427. Metabolism (Formation/Degradation) of PheTrpLeu (reversible)
   leucine + phenylalanine + tryptophan → 2 H2O + Phenylalanyl-Tryptophanyl-Leucine  (cytosol)

7428. Metabolism (Formation/Degradation) of PheTrpLeu
   2 H2O + Phenylalanyl-Tryptophanyl-Leucine → leucine + phenylalanine + tryptophan  (cytosol)

7429. Metabolism (Formation/Degradation) of TrpLeuVal (reversible)
   leucine + tryptophan + valine → 2 H2O + Tryptophanyl-Leucyl-Valine  (cytosol)

7430. Metabolism (Formation/Degradation) of TrpLeuVal
   2 H2O + Tryptophanyl-Leucyl-Valine → leucine + tryptophan + valine  (cytosol)

7431. Metabolism (Formation/Degradation) of TrpProLeu (reversible)
   leucine + proline + tryptophan → 2 H2O + Tryptophanyl-Prolyl-Leucine  (cytosol)

7432. Metabolism (Formation/Degradation) of TrpProLeu
   2 H2O + Tryptophanyl-Prolyl-Leucine → leucine + proline + tryptophan  (cytosol)

7433. Metabolism (Formation/Degradation) of ValLeuPhe (reversible)
   leucine + phenylalanine + valine → 2 H2O + Valyl-Leucyl-Phenylalanine  (cytosol)

7434. Metabolism (Formation/Degradation) of ValLeuPhe
   2 H2O + Valyl-Leucyl-Phenylalanine → leucine + phenylalanine + valine  (cytosol)

7435. L-phenylalanine carboxy-lyase (phenylethylamine-forming), EC 4.1.1.28
   H+ + phenylalanine → CO2 + phenethylamine  (cytosol)
   Genes: DDC

7436. Phenethylamine:oxygen oxidoreductase (deaminating), EC 1.4.3.4, 1.4.3.21
   H2O + O2 + phenethylamine → H+ + H2O2 + NH3 + phenylacetaldehyde  (cytosol)
   Genes: AOC1

7437. Phenylacetaldehyde:NAD+ oxidoreductase, EC 1.2.1.5, 1.2.1.39
   H2O + NAD+ + phenylacetaldehyde → 2 H+ + NADH + phenylacetate  (cytosol)
   Genes: ALDH3B1

7438. Aldehyde:NADP+ oxidoreductase, EC 1.2.1.5
   2 H+ + NADPH + phenylacetate → H2O + NADP+ + phenylacetaldehyde  (cytosol)
   Genes: ALDH3B1

7439. Phenylacetaldehyde:NAD+ oxidoreductase, EC 1.2.1.5, 1.2.1.39
   H2O + NAD+ + phenylacetaldehyde → 2 H+ + NADH + phenylacetate  (cytosol)
   Genes: ALDH3A1

7440. Aldehyde:NADP+ oxidoreductase, EC 1.2.1.5
   2 H+ + NADPH + phenylacetate → H2O + NADP+ + phenylacetaldehyde  (cytosol)
   Genes: ALDH3A1

7441. Phenylacetaldehyde:NAD+ oxidoreductase, EC 1.2.1.5, 1.2.1.39
   H2O + NAD+ + phenylacetaldehyde → 2 H+ + NADH + phenylacetate  (cytosol)
   Genes: ALDH3B2

7442. Aldehyde:NADP+ oxidoreductase, EC 1.2.1.5
   2 H+ + NADPH + phenylacetate → H2O + NADP+ + phenylacetaldehyde  (cytosol)
   Genes: ALDH3B2

7443. Phenylacetaldehyde:NAD+ oxidoreductase, EC 1.2.1.5, 1.2.1.39
   H2O + NAD+ + phenylacetaldehyde → 2 H+ + NADH + phenylacetate  (cytosol)
   Genes: ALDH1A3

7444. Aldehyde:NADP+ oxidoreductase, EC 1.2.1.5
   2 H+ + NADPH + phenylacetate → H2O + NADP+ + phenylacetaldehyde  (cytosol)
   Genes: ALDH1A3

7445. Aldehyde:NADP+ oxidoreductase (reversible), EC 1.2.1.5
   H2O + NADP+ + phenylacetaldehyde → 2 H+ + NADPH + phenylacetate  (cytosol)
   Genes: ALDH3B1

7446. Phenylacetate:CoA ligase
   ATP + CoA + phenylacetate → AMP + phenylacetyl-CoA + PPi  (cytosol)

7447. Aldehyde:NADP+ oxidoreductase (reversible), EC 1.2.1.5
   H2O + NADP+ + phenylacetaldehyde → 2 H+ + NADPH + phenylacetate  (cytosol)
   Genes: ALDH3A1

7448. Aldehyde:NADP+ oxidoreductase (reversible), EC 1.2.1.5
   H2O + NADP+ + phenylacetaldehyde → 2 H+ + NADPH + phenylacetate  (cytosol)
   Genes: ALDH3B2

7449. Aldehyde:NADP+ oxidoreductase (reversible), EC 1.2.1.5
   H2O + NADP+ + phenylacetaldehyde → 2 H+ + NADPH + phenylacetate  (cytosol)
   Genes: ALDH1A3

7450. Phenethylamine:oxygen oxidoreductase (deaminating), EC 1.4.3.4, 1.4.3.21
   H2O + O2 + phenethylamine → H+ + H2O2 + NH3 + phenylacetaldehyde  (cytosol)
   Genes: MAOB

7451. Phenethylamine:oxygen oxidoreductase (deaminating), EC 1.4.3.4, 1.4.3.21
   H2O + O2 + phenethylamine → H+ + H2O2 + NH3 + phenylacetaldehyde  (cytosol)
   Genes: AOC3

7452. Phenethylamine:oxygen oxidoreductase (deaminating), EC 1.4.3.4, 1.4.3.21
   H2O + O2 + phenethylamine → H+ + H2O2 + NH3 + phenylacetaldehyde  (cytosol)
   Genes: AOC2

7453. Phenethylamine:oxygen oxidoreductase (deaminating), EC 1.4.3.4, 1.4.3.21
   H2O + O2 + phenethylamine → H+ + H2O2 + NH3 + phenylacetaldehyde  (cytosol)
   Genes: MAOA

7454. Formation of Tyraminium
   H+ + NADPH + O2 + phenethylamine → H2O + NADP+ + tyramine  (cytosol)

7455. S-Adenosyl-L-methionine:tyramine N-methyltransferase, EC 2.1.1.49, 2.1.1.6
   SAM + tyramine → H+ + N-methyltyramine + SAH  (cytosol)
   Genes: COMT

7456. MAR06802, EC 2.1.1.-
   N-methyltyramine + SAM → H+ + hordenine + SAH  (cytosol)

7457. MAR06803, EC 1.14.18.1
   hordenine + O2 → H2O + N,N-dimethyldopaminequinone  (cytosol)
   Genes: TYR

7458. (reversible)
   N,N-dimethyldopaminequinone → 2 H+ + N,N-dimethylindoliumolate  (cytosol)

7459. MAR06806
   2 H+ + N,N-dimethylindoliumolate → N,N-dimethyldopaminequinone  (cytosol)

7460. S-Adenosyl-L-methionine:tyramine N-methyltransferase, EC 2.1.1.49, 2.1.1.6
   SAM + tyramine → H+ + N-methyltyramine + SAH  (cytosol)
   Genes: LRRC51

7461. S-Adenosyl-L-methionine:tyramine N-methyltransferase, EC 2.1.1.49, 2.1.1.6
   SAM + tyramine → H+ + N-methyltyramine + SAH  (cytosol)
   Genes: INMT

7462. tyramine:oxygen oxidoreductase(deaminating)(flavin-containing), EC 1.4.3.4, 1.4.3.21
   H2O + O2 + tyramine → 4-hydroxyphenylacetaldehyde + H+ + H2O2 + NH3  (cytosol)
   Genes: AOC1

7463. 4-hydroxyphenylacetaldehyde:NAD+ oxidoreductase, EC 1.2.1.5
   4-hydroxyphenylacetaldehyde + H2O + NAD+ → 4-hydroxyphenylacetate + 2 H+ + NADH  (cytosol)
   Genes: ALDH3B1

7464. 4-hydroxyphenylacetaldehyde:NAD+ oxidoreductase, EC 1.2.1.5
   4-hydroxyphenylacetaldehyde + H2O + NAD+ → 4-hydroxyphenylacetate + 2 H+ + NADH  (cytosol)
   Genes: ALDH3A1

7465. 4-hydroxyphenylacetaldehyde:NAD+ oxidoreductase, EC 1.2.1.5
   4-hydroxyphenylacetaldehyde + H2O + NAD+ → 4-hydroxyphenylacetate + 2 H+ + NADH  (cytosol)
   Genes: ALDH3B2

7466. 4-hydroxyphenylacetaldehyde:NAD+ oxidoreductase, EC 1.2.1.5
   4-hydroxyphenylacetaldehyde + H2O + NAD+ → 4-hydroxyphenylacetate + 2 H+ + NADH  (cytosol)
   Genes: ALDH1A3

7467. 4-Hydroxyphenylacetaldehyde:NADP+ oxidoreductase, EC 1.2.1.5
   4-hydroxyphenylacetaldehyde + H2O + NADP+ → 4-hydroxyphenylacetate + 2 H+ + NADPH  (cytosol)
   Genes: ALDH3B1

7468. 4-Hydroxyphenylacetaldehyde:NADP+ oxidoreductase, EC 1.2.1.5
   4-hydroxyphenylacetaldehyde + H2O + NADP+ → 4-hydroxyphenylacetate + 2 H+ + NADPH  (cytosol)
   Genes: ALDH3A1

7469. 4-Hydroxyphenylacetaldehyde:NADP+ oxidoreductase, EC 1.2.1.5
   4-hydroxyphenylacetaldehyde + H2O + NADP+ → 4-hydroxyphenylacetate + 2 H+ + NADPH  (cytosol)
   Genes: ALDH3B2

7470. 4-Hydroxyphenylacetaldehyde:NADP+ oxidoreductase, EC 1.2.1.5
   4-hydroxyphenylacetaldehyde + H2O + NADP+ → 4-hydroxyphenylacetate + 2 H+ + NADPH  (cytosol)
   Genes: ALDH1A3

7471. tyramine:oxygen oxidoreductase(deaminating)(flavin-containing), EC 1.4.3.4, 1.4.3.21
   H2O + O2 + tyramine → 4-hydroxyphenylacetaldehyde + H+ + H2O2 + NH3  (cytosol)
   Genes: MAOB

7472. tyramine:oxygen oxidoreductase(deaminating)(flavin-containing), EC 1.4.3.4, 1.4.3.21
   H2O + O2 + tyramine → 4-hydroxyphenylacetaldehyde + H+ + H2O2 + NH3  (cytosol)
   Genes: AOC3

7473. tyramine:oxygen oxidoreductase(deaminating)(flavin-containing), EC 1.4.3.4, 1.4.3.21
   H2O + O2 + tyramine → 4-hydroxyphenylacetaldehyde + H+ + H2O2 + NH3  (cytosol)
   Genes: AOC2

7474. tyramine:oxygen oxidoreductase(deaminating)(flavin-containing), EC 1.4.3.4, 1.4.3.21
   H2O + O2 + tyramine → 4-hydroxyphenylacetaldehyde + H+ + H2O2 + NH3  (cytosol)
   Genes: MAOA

7475. MAR08535_EXP_1, EC 2.8.2.1
   PAPS + tyramine → H+ + PAP + tyramine-O-sulfate  (cytosol)
   Genes: SULT1A1

7476. MAR08535_EXP_2, EC 2.8.2.1
   PAPS + tyramine → H+ + PAP + tyramine-O-sulfate  (cytosol)
   Genes: SULT1A2

7477. MAR08535_EXP_3, EC 2.8.2.1
   PAPS + tyramine → H+ + PAP + tyramine-O-sulfate  (cytosol)
   Genes: SULT1A4

7478. MAR08535_EXP_4, EC 2.8.2.1
   PAPS + tyramine → H+ + PAP + tyramine-O-sulfate  (cytosol)
   Genes: SULT1A3

7479. Formation of Dopamine
   H+ + NADPH + O2 + tyramine → dopamine + H2O + NADP+  (cytosol)

7480. L-Phenylalanine:tRNA(Ala) ligase (AMP-forming), EC 6.1.1.20
   ATP + phenylalanine + tRNA(phe) → AMP + L-phenylalanyl-tRNA(phe) + PPi  (cytosol)
   Genes: FARSB and FARSA

7481. MAR05168
   498 ATP + 10 glycyl-tRNA(gly) + 499 H2O + 11 L-alanyl-tRNA(ala) + 9 L-arginyl-tRNA(arg) + 4 L-asparaginyl-tRNA(asn) + 12 L-aspartyl-tRNA(asp) + 3 L-cysteinyl-tRNA(cys) + 10 L-glutaminyl-tRNA(gln) + 6 L-glutamyl-tRNA(glu) + 3 L-histidyl-tRNA(his) + 9 L-isoleucyl-tRNA(ile) + 15 L-leucyl-tRNA(leu) + 11 L-lysyl-tRNA(lys) + 4 L-methionyl-tRNA(met) + 6 L-phenylalanyl-tRNA(phe) + 12 L-prolyl-tRNA(pro) + 8 L-seryl-tRNA(ser) + 12 L-threonyl-tRNA(thr) + 2 L-tryptophanyl-tRNA(trp) + 2 L-tyrosyl-tRNA(tyr) + 17 L-valyl-tRNA(val) → 498 ADP + 666 H+ + mitothioredoxin + 498 Pi + 11 tRNA(ala) + 9 tRNA(arg) + 4 tRNA(asn) + 12 tRNA(asp) + 3 tRNA(cys) + 10 tRNA(gln) + 6 tRNA(glu) + 10 tRNA(gly) + 3 tRNA(his) + 9 tRNA(ile) + 15 tRNA(leu) + 11 tRNA(lys) + 4 tRNA(met) + 6 tRNA(phe) + 12 tRNA(pro) + 8 tRNA(ser) + 12 tRNA(thr) + 2 tRNA(trp) + 2 tRNA(tyr) + 17 tRNA(val)  (cytosol)

7482. MAR09818
   165 ATP + 330 H2O + mitothioredoxin → 165 ADP + 11 alanine + 9 arginine + 4 asparagine + 12 aspartate + 3 cysteine + 6 glutamate + 10 glutamine + 10 glycine + 163 H+ + 3 histidine + 9 isoleucine + 15 leucine + 11 lysine + 4 methionine + 6 phenylalanine + 165 Pi + 12 proline + 8 serine + 12 threonine + 2 tryptophan + 2 tyrosine + 17 valine  (cytosol)

7483. Metabolism (Formation/Degradation) of LysLysLys (reversible)
   3 lysine → 2 H2O + Lysyl-Lysyl-Lysine  (cytosol)

7484. Metabolism (Formation/Degradation) of LysLysLys
   2 H2O + Lysyl-Lysyl-Lysine → 3 lysine  (cytosol)

7485. Metabolism (Formation/Degradation) of LysValPhe (reversible)
   lysine + phenylalanine + valine → 2 H2O + Lysyl-Valyl-Phenylalanine  (cytosol)

7486. Metabolism (Formation/Degradation) of LysValPhe
   2 H2O + Lysyl-Valyl-Phenylalanine → lysine + phenylalanine + valine  (cytosol)

7487. Metabolism (Formation/Degradation) of LysValTrp (reversible)
   lysine + tryptophan + valine → 2 H2O + Lysyl-Valyl-Tryptophan  (cytosol)

7488. Metabolism (Formation/Degradation) of LysValTrp
   2 H2O + Lysyl-Valyl-Tryptophan → lysine + tryptophan + valine  (cytosol)

7489. Metabolism (Formation/Degradation) of PheLysPro (reversible)
   lysine + phenylalanine + proline → 2 H2O + Phenylalanyl-Lysyl-Proline  (cytosol)

7490. Metabolism (Formation/Degradation) of PheLysPro
   2 H2O + Phenylalanyl-Lysyl-Proline → lysine + phenylalanine + proline  (cytosol)

7491. Metabolism (Formation/Degradation) of PheThrLys (reversible)
   lysine + phenylalanine + threonine → 2 H2O + Phenylalanyl-Threonyl-Lysine  (cytosol)